Organism: Bos taurus
Category: Metabolite Pathway / Metabolic
Propagated by homology from SMP0042418

## Description
A triglyceride (TG, triacylglycerol, TAG, or triacylglyceride) is an ester derived from glycerol and three fatty acids. Triglycerides are the main constituents of body fat in humans and other animals, as well as vegetable fat. They are also present in the blood to enable the bidirectional transference of adipose fat and blood glucose from the liver, and are a major component of human skin oils. (Wikipedia) De novo biosynthesis of triglycerides is also known as the phosphatidic acid pathway, and it is mainly associated with the liver and adipose tissue. All membrane-localized enzymes are coloured dark green in the image. First, dihydroxyacetone phosphate (or glycerone phosphate) from glycolysis is used by the cytosolic enzyme glycerol-3-phosphate dehydrogenase [NAD(+)] to synthesize sn-glycerol 3-phosphate. Second, the mitochondrial outer membrane enzyme glycerol-3-phosphate acyltransferase esterifies an acyl-group to the sn-1 position of sn-glycerol 3-phosphate to form 1-acyl-sn-glycerol 3-phosphate (lysophosphatidic acid or LPA). The next three steps are localized to the endoplasmic reticulum membrane. The enzyme 1-acyl-sn-glycerol-3-phosphate acyltransferase converts LPA into phosphatidic acid (1,2-diacyl-sn-glycerol 3-phosphate) by esterifying an acyl-group to the sn-2 position of the glycerol backbone. Next, magnesium-dependent phosphatidate phosphatase catalyzes the conversion of phosphatidic acid into diacylglycerol. Last, the enzyme diacylglycerol O-acyltransferase synthesizes triacylglycerol from diacylglycerol and a fatty acyl-CoA.

## Reactions among these elements
1. Dihydroxyacetone phosphate + NADH => Glycerol 3-phosphate + NAD; catalysed by Glycerol-3-phosphate dehydrogenase [NAD(+)], cytoplasmic (GPD1)
2. Isodocosanoyl-CoA + Glycerol 3-phosphate => Coenzyme A + LysoPA(i-22:0/0:0); catalysed by Glycerol-3-phosphate acyltransferase (GNPAT)
3. LysoPA(i-22:0/0:0) + Isodocosanoyl-CoA => Coenzyme A + PA(i-22:0/i-22:0); catalysed by 1-Acyl-sn-glycerol-3-phosphate acyltransferase (AGPAT1)
4. PA(i-22:0/i-22:0) + Water => DG(i-22:0/i-22:0/0:0) + Phosphate; catalysed by Phosphatidate phosphatase
5. DG(i-22:0/i-22:0/0:0) + Isoheneicosanoyl-CoA => TG(i-22:0/i-22:0/i-21:0) + Coenzyme A; catalysed by Diacylglycerol O-acyltransferase

## Proteins
Glycerol-3-phosphate dehydrogenase [NAD(+)], cytoplasmic (GPD1, Q5EA88)

## Metabolites
Coenzyme A; DG(i-22:0/i-22:0/0:0); Dihydroxyacetone phosphate; Glycerol 3-phosphate; Hydrogen Ion; Isodocosanoyl-CoA; Isoheneicosanoyl-CoA; LysoPA(i-22:0/0:0); NAD; NADH; PA(i-22:0/i-22:0); Phosphate; TG(i-22:0/i-22:0/i-21:0); Water

## References
PMID 16305752, PMID 16276094, PMID 11860120, PMID 19393038, PMID 11827942, PMID 12077321

Pathway: De Novo Triacylglycerol Biosynthesis TG(i-22:0/i-22:0/i-21:0) (SMP0165691)